Primary bile acid biosynthesis in Gardnerella vaginalis ATCC 14019
Subsystem of 525284.18 (emmamglass/PATHGENN), a genome-scale metabolic model of Gardnerella vaginalis ATCC 14019. It holds 4 reactions and 1 gene.
The model file names no subsystems; reactions are grouped by the subsystem or pathway that their identifiers have in BiGG, VMH, KEGG or MetaCyc, so a group may be only a fragment of its pathway.
The model names genes by KEGG entries, such as metg:HT051_02635. These are probably homologs, not this organism's own genes.

- Glycochenodeoxycholate + H2O ⇌ Chenodiol + Glycine in the cytosol. Glycochenodeoxycholate amidohydrolase (EC 3.5.1.24), encoded by metg:HT051_02635.
- Glycocholate + H2O ⇌ Cholate + Glycine in the cytosol. Glycocholate amidohydrolase (EC 3.5.1.24), encoded by metg:HT051_02635.
- Taurocholate + H2O ⇌ Taurine + Cholate in the cytosol. Taurocholate amidohydrolase (EC 3.5.1.24), encoded by metg:HT051_02635.
- Taurochenodeoxycholate + H2O ⇌ Taurine + Chenodiol in the cytosol. chenodeoxycholoyltaurine amidohydrolase (EC 3.5.1.24, 3.5.1.74), encoded by metg:HT051_02635.